JX_bin_7_pep (JianfengLiu1/Biohydrogen_GEMs_iMeta): Phosphonate and phosphate metabolism
Organism: an organism or community that the file does not name
4 reactions and 1 gene.
The model file names no subsystems; reactions are grouped by the subsystem or pathway that their identifiers have in BiGG, VMH, KEGG or MetaCyc, so a group may be only a fragment of its pathway.

1. PPPM
   3 H+ + Phosphoenolpyruvate <=> 3-Phosphonopyruvate  (cytosol)

2. P3PCL
   3-Phosphonopyruvate <=> Phosphonoacetaldehyde + CO2 + 2 H+  (cytosol)

3. PHHL2
   Phosphonoacetaldehyde + H2O + H+ + Nicotinamide adenine dinucleotide => Nicotinamide adenine dinucleotide - reduced + Phosphonoacetate  (cytosol)
   Genes: JX_bin_7_GM001444

4. PHHL
   H2O + Phosphonoacetate <=> Acetate + 3 H+ + Phosphate  (cytosol)